KB1 (AGStecher/OMM12-Resource): GDP-glucose biosynthesis
Organism: Enterococcus faecalis
8 reactions and 3 genes.

- D-Glucose + ATP -> H+ + ADP + D-glucose-6-phosphate in the cytosol. ATP:D-glucose 6-phosphotransferase (EC 2.7.1.1, 2.7.1.2), encoded by QQR11134_1.
- Glucose-1-phosphate <-> D-glucose-6-phosphate in the cytosol. alpha-D-Glucose 1-phosphate 1,6-phosphomutase (EC 5.4.2.2, 2.7.5.1), encoded by QQR12688_1.
- Ribose 1-phosphate <-> ribose-5-phosphate in the cytosol. D-Ribose 1,5-phosphomutase (EC 5.4.2.7, 2.7.5.6), encoded by QQR11020_1 or QQR12688_1.
- beta-D-Glucose + ATP -> H+ + ADP + beta-D-Glucose 6-phosphate in the cytosol. ATP:beta-D-glucose 6-phosphotransferase (EC 2.7.1.1, 2.7.1.2), encoded by QQR11134_1.
- Glucose-1-phosphate <-> beta-D-Glucose 6-phosphate in the cytosol. alpha-D-glucose 1,6-phosphomutase (EC 5.4.2.2, 2.7.5.1), encoded by QQR12688_1.
- alpha-D-Hexose 1-phosphate <-> alpha-D-Hexose 6-phosphate in the cytosol. alpha-D-Hexose 1-phosphate 1,6-phosphomutase (EC 5.4.2.2, 2.7.5.1), encoded by QQR12688_1.
- Ribose 1-phosphate <-> alpha-D-Ribose 5-phosphate in the cytosol. D-Ribose 1,5-phosphomutase (EC 5.4.2.7, 2.7.5.6), encoded by QQR11020_1 or QQR12688_1.
- ATP + ALPHA-D-GLUCOSE -> H+ + ADP + 6-O-phosphonato-alpha-D-glucopyranose in the cytosol. ATP:alpha-D-glucose 6-phosphotransferase (EC 2.7.1.1, 2.7.1.2), encoded by QQR11134_1.

Genes: QQR11134_1, QQR12688_1, QQR11020_1